A KEGG organism pathway
Organism: Thermotomaculum hydrothermale (Prokaryotes > Bacteria > Acidobacteriota > Thermotomaculum) (part 4 of 5)
Derived from the reference map by orthology, which does not show that the pathway is active here.

## Further reactions
* 3-Methylcrotonyl-CoA <=> 3-Methylglutaconyl-CoA. ATP + 3-Methylcrotonyl-CoA + HCO3- <=> ADP + Orthophosphate + 3-Methylglutaconyl-CoA (R04138, EC 6.4.1.4). Catalysed by 3-methylcrotonyl-CoA carboxylase beta subunit: TTHT_1175.
* 3-Methylglutaconyl-CoA <=> (S)-3-Hydroxy-3-methylglutaryl-CoA. (S)-3-Hydroxy-3-methylglutaryl-CoA <=> 3-Methylglutaconyl-CoA + H2O (R02085, EC 4.2.1.18). Catalysed by methylglutaconyl-CoA hydratase: liuC (TTHT_1683).
* Oxaloacetate <=> L-Aspartate. L-Aspartate + 2-Oxoglutarate <=> Oxaloacetate + L-Glutamate (R00355, EC 2.6.1.1). Catalysed by aspartate aminotransferase: aspB.
* Anthraniloyl-CoA <=> 2-Methylquinolin-4-ol. Anthraniloyl-CoA + 2 Malonyl-CoA <=> 2-Methylquinolin-4-ol + 3 CO2 + 3 CoA (R12049, EC 2.3.1.-). Catalysed by acyl carrier protein: acpP (TTHT_1352).
* Hydroxylamine <=> Nitrite. Hydroxylamine + H2O + 4 Ferricytochrome c <=> Nitrite + 4 Ferrocytochrome c + 5 H+ (R10164, EC 1.7.2.6). Catalysed by hydroxylamine dehydrogenase: TTHT_0107, TTHT_1535.
* Nitric oxide <=> Nitrous oxide. 2 Nitric oxide + 2 Ferrocytochrome c + 2 H+ <=> Nitrous oxide + 2 Ferricytochrome c + H2O (R00294, EC 1.7.2.5). Catalysed by nitric oxide reductase subunit B: norB (TTHT_0869).
* Acetate <=> Acetyl-CoA. ATP + Acetate + CoA <=> AMP + Diphosphate + Acetyl-CoA (R00235, EC 6.2.1.1). Catalysed by acetyl-CoA synthetase: acs (TTHT_1077).
* 2-Oxo-3-hydroxy-4-phosphobutanoate <=> O-Phospho-4-hydroxy-L-threonine. O-Phospho-4-hydroxy-L-threonine + 2-Oxoglutarate <=> 2-Oxo-3-hydroxy-4-phosphobutanoate + L-Glutamate (R05085, EC 2.6.1.52). Catalysed by phosphoserine aminotransferase: serC.
* 3-Amino-2-oxopropyl phosphate <=> Pyridoxine phosphate. 3-Amino-2-oxopropyl phosphate + 1-Deoxy-D-xylulose 5-phosphate <=> Pyridoxine phosphate + Orthophosphate + 2 H2O (R05838, EC 2.6.99.2). Catalysed by pyridoxine 5-phosphate synthase: pdxJ (TTHT_1098).
* Thiamin monophosphate <=> Thiamine. Thiamin monophosphate + H2O <=> Thiamine + Orthophosphate (R02135, EC 3.1.3.100). Catalysed by ribosome biogenesis GTPase / thiamine phosphate phosphatase: rsgA (TTHT_0416).
* Dethiobiotin <=> Biotin. Dethiobiotin + Sulfur donor + 2 S-Adenosyl-L-methionine + 2 e- + 2 H+ <=> Biotin + 2 L-Methionine + 2 5'-Deoxyadenosine (R01078, EC 2.8.1.6). Catalysed by biotin synthase: bioB (TTHT_1779).
* 7,8-Dihydroneopterin 3'-triphosphate <=> 6-Pyruvoyltetrahydropterin. 7,8-Dihydroneopterin 3'-triphosphate <=> 6-Pyruvoyltetrahydropterin + Triphosphate (R04286, EC 4.2.3.12). Catalysed by 6-pyruvoyltetrahydropterin/6-carboxytetrahydropterin synthase: TTHT_0337, TTHT_1218, TTHT_1983, TTHT_2233.
* Ammonia <=> L-Glutamine. ATP + L-Glutamate + Ammonia <=> ADP + Orthophosphate + L-Glutamine (R00253, EC 6.3.1.2). Catalysed by glutamine synthetase: glnA (TTHT_1973).
* Carbamoyl phosphate <=> L-Citrulline. Carbamoyl phosphate + L-Ornithine <=> Orthophosphate + L-Citrulline (R01398, EC 2.1.3.3). Catalysed by ornithine carbamoyltransferase: TTHT_0140, TTHT_0519.
* (2R)-3-Sulfolactate <=> 3-Sulfopyruvate. (2R)-3-Sulfolactate + NAD+ <=> 3-Sulfopyruvate + NADH + H+ (R07136, EC 1.1.1.37). Catalysed by malate dehydrogenase: mdh.
* Propanoyl-CoA <=> Propenoyl-CoA. Electron-transferring flavoprotein + Propanoyl-CoA <=> Reduced electron-transferring flavoprotein + Propenoyl-CoA (R04432, EC 1.3.8.1). Catalysed by butyryl-CoA dehydrogenase: TTHT_0636, TTHT_1587, TTHT_1728.
* L-Serine <=> Pyruvate. L-Serine <=> Pyruvate + Ammonia (R00220, EC 4.3.1.17). Catalysed by L-serine dehydratase: sdaA (TTHT_0142).
* UDP-N-acetyl-alpha-D-glucosamine <=> UDP-N-acetyl-2-amino-2-deoxy-D-glucuronate. UDP-N-acetyl-alpha-D-glucosamine + 2 NAD+ + H2O <=> UDP-N-acetyl-2-amino-2-deoxy-D-glucuronate + 2 NADH + 2 H+ (R00421, EC 1.1.1.136). Catalysed by UDP-N-acetyl-D-glucosamine dehydrogenase: wbpA (TTHT_0543).
* Decaprenol phosphate + UDP-N-acetyl-D-glucosamine <=> GlcNAc-pyrophosphoryldecaprenol. UDP-N-acetyl-D-glucosamine + Decaprenol phosphate <=> UMP + GlcNAc-pyrophosphoryldecaprenol (R12075, EC 2.7.8.35). Catalysed by UDP-GlcNAc:undecaprenyl-phosphate/decaprenyl-phosphate GlcNAc-1-phosphate transferase: wecA (TTHT_1940).
* 1D-myo-Inositol 3-phosphate <=> myo-Inositol. 1D-myo-Inositol 3-phosphate + H2O <=> myo-Inositol + Orthophosphate (R01187, EC 3.1.3.25). Catalysed by myo-inositol-1(or 4)-monophosphatase: suhB (TTHT_1246).
* Sulfate <=> Adenylyl sulfate. ATP + Sulfate <=> Diphosphate + Adenylyl sulfate (R00529, EC 2.7.7.4). Catalysed by sulfate adenylyltransferase subunit 1: cysN (TTHT_1956); sulfate adenylyltransferase subunit 2: cysD (TTHT_1959).
* Adenylyl sulfate <=> 3'-Phosphoadenylyl sulfate. ATP + Adenylyl sulfate <=> ADP + 3'-Phosphoadenylyl sulfate (R00509, EC 2.7.1.25). Catalysed by adenylylsulfate kinase: cysC (TTHT_1955).
* (R)-2-Methylmalate <=> 2-Methylmaleate. (R)-2-Methylmalate <=> 2-Methylmaleate + H2O (R03896, EC 4.2.1.35). Catalysed by 3-isopropylmalate/(R)-2-methylmalate dehydratase large subunit: TTHT_0508, TTHT_2079; 3-isopropylmalate/(R)-2-methylmalate dehydratase small subunit: TTHT_0509, TTHT_2080.
* 2-Methylmaleate <=> D-erythro-3-Methylmalate. 2-Methylmaleate + H2O <=> D-erythro-3-Methylmalate (R03898, EC 4.2.1.35). Catalysed by 3-isopropylmalate/(R)-2-methylmalate dehydratase large subunit: TTHT_0508, TTHT_2079; 3-isopropylmalate/(R)-2-methylmalate dehydratase small subunit: TTHT_0509, TTHT_2080.
* alpha-D-Galactose 1-phosphate + UDP-glucose <=> UDP-alpha-D-galactose + D-Glucose 1-phosphate. UDP-glucose + alpha-D-Galactose 1-phosphate <=> D-Glucose 1-phosphate + UDP-alpha-D-galactose (R00955, EC 2.7.7.12). Catalysed by UDPglucose--hexose-1-phosphate uridylyltransferase: galT (TTHT_0192).
* sn-Glycerol 3-phosphate <=> 1-Acyl-sn-glycerol 3-phosphate. sn-Glycerol 3-phosphate + Acyl-CoA <=> 1-Acyl-sn-glycerol 3-phosphate + CoA (R00851, EC 2.3.1.15). Catalysed by glycerol-3-phosphate O-acyltransferase: plsB (TTHT_1811).
* 1-Acyl-sn-glycerol 3-phosphate <=> Phosphatidate. Phosphatidate + CoA <=> 1-Acyl-sn-glycerol 3-phosphate + Acyl-CoA (R02241, EC 2.3.1.51). Catalysed by 1-acyl-sn-glycerol-3-phosphate acyltransferase: TTHT_1802.
* D-glycero-alpha-D-manno-Heptose 1,7-bisphosphate <=> D-glycero-alpha-D-manno-Heptose 1-phosphate. D-glycero-alpha-D-manno-Heptose 1,7-bisphosphate + H2O <=> D-glycero-alpha-D-manno-Heptose 1-phosphate + Orthophosphate (R09771, EC 3.1.3.83). Catalysed by D-glycero-D-manno-heptose 1,7-bisphosphate phosphatase: gmhB.
* Prephenate <=> Phenylpyruvate. Prephenate <=> Phenylpyruvate + H2O + CO2 (R01373, EC 4.2.1.51). Catalysed by chorismate mutase / prephenate dehydratase: pheA.
* Phenylpyruvate <=> L-Phenylalanine. L-Phenylalanine + 2-Oxoglutarate <=> Phenylpyruvate + L-Glutamate (R00694, EC 2.6.1.1, 2.6.1.9). Catalysed by aspartate aminotransferase: aspB; histidinol-phosphate aminotransferase: TTHT_1664, TTHT_1773.
* alpha-D-Glucose 6-phosphate <=> D-Glucose 1-phosphate. D-Glucose 1-phosphate <=> alpha-D-Glucose 6-phosphate (R00959, EC 5.4.2.2). Catalysed by phosphomannomutase / phosphoglucomutase: TTHT_0022.
* alpha-Isopropylmalate <=> 2-Isopropylmaleate + H2O (R03968, EC 4.2.1.33). Catalysed by 3-isopropylmalate/(R)-2-methylmalate dehydratase large subunit: TTHT_0508, TTHT_2079; 3-isopropylmalate/(R)-2-methylmalate dehydratase small subunit: TTHT_0509, TTHT_2080.
* (2R,3S)-3-Isopropylmalate <=> 2-Isopropylmaleate + H2O (R04001, EC 4.2.1.33). Catalysed by 3-isopropylmalate/(R)-2-methylmalate dehydratase large subunit: TTHT_0508, TTHT_2079; 3-isopropylmalate/(R)-2-methylmalate dehydratase small subunit: TTHT_0509, TTHT_2080.
* Fe-coproporphyrin III <=> Heme. Fe-coproporphyrin III + 2 S-Adenosyl-L-methionine <=> Heme + 2 CO2 + 2 5'-Deoxyadenosine + 2 L-Methionine (R12002, EC 1.3.98.6). Catalysed by AdoMet-dependent heme synthase: TTHT_1640.
* L-Arogenate <=> L-Phenylalanine. L-Arogenate <=> L-Phenylalanine + H2O + CO2 (R00691, EC 4.2.1.51). Catalysed by chorismate mutase / prephenate dehydratase: pheA.
* Hexadecanoic acid <=> Palmitoyl-CoA. ATP + Hexadecanoic acid + CoA <=> AMP + Palmitoyl-CoA + Diphosphate (R01280, EC 6.2.1.3). Catalysed by long-chain-fatty-acid---CoA ligase: TTHT_0161, TTHT_1911, caiC (TTHT_2198).
* Ubiquinone + NADH + H+ => Ubiquinol + NAD+. Ubiquinone + NADH + H+ + 4 H+ <=> Ubiquinol + NAD+ + 4 H+ (R11945, EC 7.1.1.2). Catalysed by NADH-quinone oxidoreductase subunit E: TTHT_0461; NADH-quinone oxidoreductase subunit F: nuoF (TTHT_1260); NADH-quinone oxidoreductase subunit G: nuoG (TTHT_1259); NADH-quinone oxidoreductase subunit H: TTHT_1258, TTHT_1753, TTHT_1929; NADH-quinone oxidoreductase subunit I: TTHT_1257, TTHT_1752; NADH-quinone oxidoreductase subunit J: TTHT_1256, TTHT_1751; NADH-quinone oxidoreductase subunit K: TTHT_1255, TTHT_1750; NADH-quinone oxidoreductase subunit L: TTHT_1254, TTHT_1749; NADH-quinone oxidoreductase subunit M: TTHT_1253, TTHT_1748; NADH-quinone oxidoreductase subunit N: TTHT_1252, TTHT_1747; NADH dehydrogenase (ubiquinone) flavoprotein 2: nuoE (TTHT_1261).
* D-Ribose 5-phosphate <=> 5-Phospho-alpha-D-ribose 1-diphosphate. ATP + D-Ribose 5-phosphate <=> AMP + 5-Phospho-alpha-D-ribose 1-diphosphate (R01049, EC 2.7.6.1). Catalysed by ribose-phosphate pyrophosphokinase: prsA (TTHT_0676).
* 2-Oxoadipate <=> Glutaryl-CoA. 2-Oxoadipate + CoA + NAD+ <=> Glutaryl-CoA + CO2 + NADH + H+ (R01933, EC 1.2.1.-). Catalysed by dihydrolipoyl dehydrogenase: lpd.
* Malonyl-[acyl-carrier protein] + Hexadecanoyl-[acp] <=> 3-Oxostearoyl-[acp]. Hexadecanoyl-[acp] + Malonyl-[acyl-carrier protein] <=> 3-Oxostearoyl-[acp] + Acyl-carrier protein + CO2 (R07762, EC 2.3.1.179). Catalysed by 3-oxoacyl-[acyl-carrier-protein] synthase II: fabF.
* 3-Oxostearoyl-[acp] <=> (3R)-3-Hydroxyoctadecanoyl-[acyl-carrier protein]. 3-Oxostearoyl-[acp] + NADPH + H+ <=> (3R)-3-Hydroxyoctadecanoyl-[acyl-carrier protein] + NADP+ (R07763, EC 1.1.1.100). Catalysed by 3-oxoacyl-[acyl-carrier protein] reductase: TTHT_0141, TTHT_2102.
* (3R)-3-Hydroxyoctadecanoyl-[acyl-carrier protein] <=> (2E)-Octadecenoyl-[acp]. (3R)-3-Hydroxyoctadecanoyl-[acyl-carrier protein] <=> (2E)-Octadecenoyl-[acp] + H2O (R07764, EC 2.3.1.-, 4.2.1.-). Catalysed by 3-hydroxyacyl-[acyl-carrier-protein] dehydratase: fabZ.
* (2E)-Octadecenoyl-[acp] <=> Octadecanoyl-[acyl-carrier protein]. (2E)-Octadecenoyl-[acp] + NADH + H+ <=> Octadecanoyl-[acyl-carrier protein] + NAD+ (R07765, EC 1.3.1.9). Catalysed by enoyl-[acyl-carrier protein] reductase I: fabI; enoyl-[acyl-carrier protein] reductase II: fabK.
* CoA <=> Acyl-carrier protein. CoA + Apo-[acyl-carrier protein] <=> Adenosine 3',5'-bisphosphate + Acyl-carrier protein (R01625, EC 2.7.8.7). Catalysed by holo-[acyl-carrier protein] synthase: acpS (TTHT_1700).
* Pantetheine 4'-phosphate <=> Dephospho-CoA. Dephospho-CoA + H2O <=> Pantetheine 4'-phosphate + AMP (R03036, EC 3.6.1.9). Catalysed by nucleoside triphosphate diphosphatase: yabN (TTHT_0057).
* Acetoacetyl-CoA <=> (S)-3-Hydroxybutanoyl-CoA. (S)-3-Hydroxybutanoyl-CoA + NADP+ <=> Acetoacetyl-CoA + NADPH + H+ (R01976, EC 1.1.1.157). Catalysed by 3-hydroxybutyryl-CoA dehydrogenase: TTHT_0445, TTHT_0873.
* Propanoyl-CoA <=> Propanoyl phosphate. Propanoyl-CoA + Orthophosphate <=> Propanoyl phosphate + CoA (R00921, EC 2.3.1.8). Catalysed by phosphate acetyltransferase: pta.
* Propanoyl-CoA <=> 2-Methylacetoacetyl-CoA. Propanoyl-CoA + Acetyl-CoA <=> CoA + 2-Methylacetoacetyl-CoA (R00927, EC 2.3.1.16). Catalysed by acetyl-CoA acyltransferase: fadA.
* Fumarate <=> L-Aspartate. L-Aspartate <=> Fumarate + Ammonia (R00490, EC 4.3.1.1). Catalysed by aspartate ammonia-lyase: TTHT_0256, TTHT_0465.
* L-Glutamate <=> L-Glutamine. L-Glutamine + H2O <=> L-Glutamate + Ammonia (R00256, EC 3.5.1.2). Catalysed by phosphoribosylformylglycinamidine synthase subunit PurQ / glutaminase: purQ.
* L-Glutamate <=> D-Glutamate (R00260, EC 5.1.1.3). Catalysed by glutamate racemase: murI (TTHT_0936).
* 2-Oxoglutarate <=> L-Glutamate. 2 L-Glutamate + NADP+ <=> L-Glutamine + 2-Oxoglutarate + NADPH + H+ (R00114, EC 1.4.1.13). Catalysed by glutamate synthase (NADPH) small chain: TTHT_1925, TTHT_2133.
* L-Glutamate <=> (S)-1-Pyrroline-5-carboxylate. (S)-1-Pyrroline-5-carboxylate + NAD+ + 2 H2O <=> L-Glutamate + NADH + H+ (R00707, EC 1.2.1.88). Catalysed by 1-pyrroline-5-carboxylate dehydrogenase: TTHT_1806.
* 2-Oxoglutarate <=> L-Glutamate. L-Glutamate + NAD+ + H2O <=> 2-Oxoglutarate + Ammonia + NADH + H+ (R00243, EC 1.4.1.2). Catalysed by glutamate dehydrogenase: gdhA (TTHT_0172).
* (4R)-4-Hydroxy-2-oxoglutarate <=> L-erythro-4-Hydroxyglutamate. L-erythro-4-Hydroxyglutamate + 2-Oxoglutarate <=> (4R)-4-Hydroxy-2-oxoglutarate + L-Glutamate (R05052, EC 2.6.1.1). Catalysed by aspartate aminotransferase: aspB.
* L-erythro-4-Hydroxyglutamate <=> L-1-Pyrroline-3-hydroxy-5-carboxylate. L-1-Pyrroline-3-hydroxy-5-carboxylate + NAD+ + 2 H2O <=> L-erythro-4-Hydroxyglutamate + NADH + H+ (R04444, EC 1.2.1.88). Catalysed by 1-pyrroline-5-carboxylate dehydrogenase: TTHT_1806.
* L-erythro-4-Hydroxyglutamate <=> L-1-Pyrroline-3-hydroxy-5-carboxylate. L-1-Pyrroline-3-hydroxy-5-carboxylate + NADP+ + 2 H2O <=> L-erythro-4-Hydroxyglutamate + NADPH + H+ (R04445, EC 1.2.1.88). Catalysed by 1-pyrroline-5-carboxylate dehydrogenase: TTHT_1806.
* L-erythro-4-Hydroxyglutamate <=> L-4-Hydroxyglutamate semialdehyde. L-erythro-4-Hydroxyglutamate + NADH + H+ <=> L-4-Hydroxyglutamate semialdehyde + NAD+ + H2O (R05051, EC 1.2.1.88). Catalysed by 1-pyrroline-5-carboxylate dehydrogenase: TTHT_1806.
* Glyoxylate <=> Glycolate. Glycolate + Acceptor <=> Glyoxylate + Reduced acceptor (R00476, EC 1.1.99.14). Catalysed by glycolate dehydrogenase FAD-linked subunit: glcD; glycolate dehydrogenase iron-sulfur subunit: glcF.
* Glycine <=> L-Threonine. L-Threonine <=> Glycine + Acetaldehyde (R00751, EC 4.1.2.48). Catalysed by threonine aldolase: ltaE (TTHT_1809).
* Ammonia <=> Carbamoyl phosphate. ATP + Ammonia + HCO3- <=> ADP + Carbamoyl phosphate + H2O (R00150, EC 2.7.2.2). Catalysed by carbamate kinase: arcC (TTHT_0518).
* Acetate <=> Acetyl adenylate. ATP + Acetate <=> Diphosphate + Acetyl adenylate (R00316, EC 6.2.1.1). Catalysed by acetyl-CoA synthetase: acs.
* Acetyl adenylate <=> Acetyl-CoA. Acetyl adenylate + CoA <=> AMP + Acetyl-CoA (R00236, EC 6.2.1.1). Catalysed by acetyl-CoA synthetase: acs.
* alpha-D-Ribose 1,2-cyclic phosphate 5-phosphate <=> D-Ribose 1,5-bisphosphate. alpha-D-Ribose 1,2-cyclic phosphate 5-phosphate + H2O <=> D-Ribose 1,5-bisphosphate (R10205, EC 3.1.4.55). Catalysed by phosphoribosyl 1,2-cyclic phosphate phosphodiesterase: phnP (TTHT_1061).
* Acetyl phosphate <=> Acetate. Acetyl phosphate + H2O <=> Acetate + Orthophosphate (R00317, EC 3.6.1.7). Catalysed by acylphosphatase: acyP (TTHT_2113).
* L-Cysteate <=> 3-Sulfopyruvate. L-Cysteate + 2-Oxoglutarate <=> 3-Sulfopyruvate + L-Glutamate (R02433, EC 2.6.1.1). Catalysed by aspartate aminotransferase: aspB.
* D-Alanine <=> D-Alanyl-D-alanine. ATP + 2 D-Alanine <=> ADP + Orthophosphate + D-Alanyl-D-alanine (R01150, EC 6.3.2.4). Catalysed by D-alanine-D-alanine ligase: ddl (TTHT_1447).
* 3-Sulfinylpyruvate <=> 3-Sulfino-L-alanine. 3-Sulfino-L-alanine + 2-Oxoglutarate <=> 3-Sulfinylpyruvate + L-Glutamate (R02619, EC 2.6.1.1). Catalysed by aspartate aminotransferase: aspB.
* L-Cysteine + [Enzyme]-cysteine <=> [Enzyme]-S-sulfanylcysteine. [Enzyme]-cysteine + L-Cysteine <=> [Enzyme]-S-sulfanylcysteine + L-Alanine (R07460, EC 2.8.1.7). Catalysed by cysteine desulfurase: iscS (TTHT_2069).
* Mercaptopyruvate <=> L-Cysteine. L-Cysteine + 2-Oxoglutarate <=> Mercaptopyruvate + Glutamate (R00896, EC 2.6.1.1). Catalysed by aspartate aminotransferase: aspB.
* Phosphoenolpyruvate <=> Pyruvate. Nucleoside triphosphate + Pyruvate <=> NDP + Phosphoenolpyruvate (R02320, EC 2.7.1.40). Catalysed by pyruvate kinase: pyk.
* Oxaloacetate <=> L-Aspartate. L-Aspartate + H2O + Oxygen <=> Oxaloacetate + Ammonia + Hydrogen peroxide (R00357, EC 1.4.3.16). Catalysed by L-aspartate oxidase: nadB.
* Glyoxylate <=> Glycolate. Glycolate + NAD+ <=> Glyoxylate + NADH + H+ (R00717, EC 1.1.1.26). Catalysed by glyoxylate reductase: gyaR.
* 2-Oxoglutarate <=> Succinyl-CoA. 2-Oxoglutarate + CoA + NAD+ <=> Succinyl-CoA + CO2 + NADH + H+ (R08549, EC 1.2.1.105). Catalysed by dihydrolipoyl dehydrogenase: lpd.
* D-Glutamate <=> D-Glutamine. D-Glutamine + H2O <=> D-Glutamate + Ammonia (R01579, EC 3.5.1.2). Catalysed by phosphoribosylformylglycinamidine synthase subunit PurQ / glutaminase: purQ.
* 5'-Methylthioadenosine <=> 5'-S-Methyl-5'-thioinosine. 5'-Methylthioadenosine + H2O <=> 5'-S-Methyl-5'-thioinosine + Ammonia (R09660, EC 3.5.4.31). Catalysed by 5-methylthioadenosine/S-adenosylhomocysteine deaminase: mtaD (TTHT_0824).
* 5'-S-Methyl-5'-thioinosine <=> S-Methyl-5-thio-D-ribose 1-phosphate. 5'-S-Methyl-5'-thioinosine + Orthophosphate <=> Hypoxanthine + S-Methyl-5-thio-D-ribose 1-phosphate (R09668, EC 2.4.2.44). Catalysed by 5'-methylthioinosine phosphorylase: mtaP (TTHT_0825).
* 2-Methylpropanoyl-CoA <=> 2-Methylprop-2-enoyl-CoA. 2-Methylpropanoyl-CoA + Acceptor <=> 2-Methylprop-2-enoyl-CoA + Reduced acceptor (R02661, EC 1.3.8.1). Catalysed by butyryl-CoA dehydrogenase: TTHT_0636, TTHT_1587, TTHT_1728.
* L-Phenylalanine <=> 2-Phenylacetamide. L-Phenylalanine + Oxygen <=> 2-Phenylacetamide + CO2 (R00698, EC 1.11.1.21). Catalysed by catalase-peroxidase: katG (TTHT_2202).
* 4-Coumaryl alcohol <=> p-Hydroxyphenyl lignin (R04007, EC 1.11.1.21). Catalysed by catalase-peroxidase: katG.
* Coniferyl alcohol <=> Guaiacyl lignin (R02596, EC 1.11.1.21). Catalysed by catalase-peroxidase: katG.
* Sinapyl alcohol <=> Syringyl lignin (R03919, EC 1.11.1.21). Catalysed by catalase-peroxidase: katG.
* Itaconate <=> Itaconyl-CoA. ATP + Itaconate + CoA <=> ADP + Orthophosphate + Itaconyl-CoA (R02404, EC 6.2.1.5). Catalysed by succinyl-CoA synthetase alpha subunit: sucD; succinyl-CoA synthetase beta subunit: sucC.
* D-Fructose 6-phosphate <=> D-Fructose 1,6-bisphosphate. Diphosphate + D-Fructose 6-phosphate <=> Orthophosphate + D-Fructose 1,6-bisphosphate (R00764, EC 2.7.1.90). Catalysed by ATP-dependent phosphofructokinase / diphosphate-dependent phosphofructokinase: pfkA.
* GTP <=> GMP. GTP + H2O <=> GMP + Diphosphate (R00426, EC 3.6.1.9). Catalysed by nucleoside triphosphate diphosphatase: yabN.
* GTP <=> Guanosine 3'-diphosphate 5'-triphosphate. ATP + GTP <=> AMP + Guanosine 3'-diphosphate 5'-triphosphate (R00429, EC 2.7.6.5). Catalysed by GTP diphosphokinase / guanosine-3',5'-bis(diphosphate) 3'-diphosphatase: relA (TTHT_0885).
* Guanosine 3',5'-bis(diphosphate) <=> GDP. Guanosine 3',5'-bis(diphosphate) + H2O <=> GDP + Diphosphate (R00336, EC 3.1.7.2). Catalysed by GTP diphosphokinase / guanosine-3',5'-bis(diphosphate) 3'-diphosphatase: relA.
* GDP <=> GTP. GTP + Pyruvate <=> GDP + Phosphoenolpyruvate (R00430, EC 2.7.1.40). Catalysed by pyruvate kinase: pyk.
* GTP <=> 3',5'-Cyclic GMP. GTP <=> 3',5'-Cyclic GMP + Diphosphate (R00434, EC 4.6.1.1). Catalysed by adenylate cyclase: TTHT_0899.
* Guanine <=> GMP. GMP + Diphosphate <=> Guanine + 5-Phospho-alpha-D-ribose 1-diphosphate (R01229, EC 2.4.2.8). Catalysed by hypoxanthine phosphoribosyltransferase: hprT (TTHT_0080).
* Xanthine <=> Xanthosine 5'-phosphate. Xanthosine 5'-phosphate + Diphosphate <=> Xanthine + 5-Phospho-alpha-D-ribose 1-diphosphate (R02142, EC 2.4.2.8). Catalysed by hypoxanthine phosphoribosyltransferase: hprT.
* Xanthosine 5'-phosphate <=> Xanthosine. Xanthosine 5'-phosphate + H2O <=> Xanthosine + Orthophosphate (R02719, EC 3.1.3.5). Catalysed by 5'-nucleotidase: TTHT_0219; 5'/3'-nucleotidase: surE.
* Xanthosine <=> Xanthine. Xanthosine + Orthophosphate <=> Xanthine + alpha-D-Ribose 1-phosphate (R02297, EC 2.4.2.1). Catalysed by purine-nucleoside phosphorylase: punA.
* dGTP <=> dGMP. dGTP + H2O <=> dGMP + Diphosphate (R01855, EC 3.6.1.-). Catalysed by XTP/dITP diphosphohydrolase: rdgB (TTHT_0934).
* dGTP <=> Deoxyguanosine. dGTP + H2O <=> Deoxyguanosine + Triphosphate (R01856, EC 3.1.5.1). Catalysed by dGTPase: dgt (TTHT_1827).
* Deoxyguanosine <=> dGMP. dGMP + H2O <=> Deoxyguanosine + Orthophosphate (R01968, EC 3.1.3.5). Catalysed by 5'-nucleotidase: TTHT_0219; 5'/3'-nucleotidase: surE.
* Deoxyguanosine <=> Guanine. Deoxyguanosine + Orthophosphate <=> Guanine + 2-Deoxy-D-ribose 1-phosphate (R01969, EC 2.4.2.1). Catalysed by purine-nucleoside phosphorylase: punA.
* GTP <=> dGTP. GTP + Formate <=> dGTP + CO2 + H2O (R11633, EC 1.1.98.6). Catalysed by ribonucleoside-triphosphate reductase (formate): TTHT_0019, nrdD (TTHT_0104).
* Tetrahydrofolate <=> Folinic acid. Folinic acid + L-Glutamate <=> Tetrahydrofolate + N-Formyl-L-glutamate (R03189, EC 2.1.2.5). Catalysed by glutamate formiminotransferase / formiminotetrahydrofolate cyclodeaminase: TTHT_2091.
* 5,10-Methenyltetrahydrofolate <=> 5-Formiminotetrahydrofolate. 5-Formiminotetrahydrofolate + H+ <=> 5,10-Methenyltetrahydrofolate + Ammonia (R02302, EC 4.3.1.4). Catalysed by glutamate formiminotransferase / formiminotetrahydrofolate cyclodeaminase: TTHT_2091.
* Tetrahydrofolate <=> 10-Formyltetrahydrofolate. L-Methionyl-tRNA + 10-Formyltetrahydrofolate <=> Tetrahydrofolate + N-Formylmethionyl-tRNA (R03940, EC 2.1.2.9). Catalysed by methionyl-tRNA formyltransferase: fmt (TTHT_1146).
* Tetrahydrofolate <=> 5,10-Methenyltetrahydrofolate. 5'-Phosphoribosylglycinamide + 5,10-Methenyltetrahydrofolate + H2O <=> 5'-Phosphoribosyl-N-formylglycinamide + Tetrahydrofolate (R04326, EC 2.1.2.2). Catalysed by phosphoribosylglycinamide formyltransferase 1: purN.
* Adenosine <=> Adenine. Adenosine + Orthophosphate <=> Adenine + alpha-D-Ribose 1-phosphate (R01561, EC 2.4.2.1). Catalysed by purine-nucleoside phosphorylase: punA; purine-nucleoside/S-methyl-5'-thioadenosine phosphorylase / adenosine deaminase: TTHT_1530.
* ATP <=> AMP. ATP + H2O <=> AMP + Diphosphate (R00087, EC 3.6.1.9). Catalysed by nucleoside triphosphate diphosphatase: yabN.
* ATP <=> 3',5'-Cyclic AMP. ATP <=> 3',5'-Cyclic AMP + Diphosphate (R00089, EC 4.6.1.1). Catalysed by adenylate cyclase: TTHT_0899.
* dATP <=> dADP. dATP + Pyruvate <=> dADP + Phosphoenolpyruvate (R01138, EC 2.7.1.40). Catalysed by pyruvate kinase: pyk.
* dADP <=> dAMP. ATP + dAMP <=> ADP + dADP (R01547, EC 2.7.4.3). Catalysed by adenylate kinase: adk.
* dAMP <=> Deoxyadenosine. dAMP + H2O <=> Deoxyadenosine + Orthophosphate (R02088, EC 3.1.3.5). Catalysed by 5'-nucleotidase: TTHT_0219; 5'/3'-nucleotidase: surE.
* Deoxyadenosine <=> Deoxyinosine. Deoxyadenosine + H2O <=> Deoxyinosine + Ammonia (R02556, EC 3.5.4.4). Catalysed by adenosine deaminase: add.
* Deoxyadenosine <=> Adenine. Deoxyadenosine + Orthophosphate <=> Adenine + 2-Deoxy-D-ribose 1-phosphate (R02557, EC 2.4.2.1). Catalysed by purine-nucleoside phosphorylase: punA.
* ATP <=> dATP. ATP + Formate <=> dATP + CO2 + H2O (R11634, EC 1.1.98.6). Catalysed by ribonucleoside-triphosphate reductase (formate): TTHT_0019, nrdD.
* L-Methionine <=> Methanethiol. L-Methionine + H2O <=> Methanethiol + Ammonia + 2-Oxobutanoate (R00654, EC 4.4.1.11). Catalysed by methionine-gamma-lyase: TTHT_2086.
* L-Methionine <=> L-Methionine S-oxide. L-Methionine + Thioredoxin disulfide + H2O <=> L-Methionine S-oxide + Thioredoxin (R02025, EC 1.8.4.14). Catalysed by L-methionine (R)-S-oxide reductase: TTHT_0111.
* Cob(I)yrinate a,c diamide <=> Adenosyl cobyrinate a,c diamide. Cob(I)yrinate a,c diamide + ATP <=> Adenosyl cobyrinate a,c diamide + Triphosphate (R05220, EC 2.5.1.17). Catalysed by cob(I)alamin adenosyltransferase: TTHT_1001; cob(I)alamin adenosyltransferase: TTHT_1985.
* Hypoxanthine <=> Deoxyinosine. Deoxyinosine + Orthophosphate <=> Hypoxanthine + 2-Deoxy-D-ribose 1-phosphate (R02748, EC 2.4.2.1). Catalysed by purine-nucleoside phosphorylase: punA.
* IMP <=> Hypoxanthine. IMP + Diphosphate <=> Hypoxanthine + 5-Phospho-alpha-D-ribose 1-diphosphate (R01132, EC 2.4.2.8). Catalysed by hypoxanthine phosphoribosyltransferase: hprT.
* Dimethylallyl diphosphate <=> tRNA containing 6-isopentenyladenosine. Dimethylallyl diphosphate + tRNA adenine <=> Diphosphate + tRNA containing 6-isopentenyladenosine (R01122, EC 2.5.1.75). Catalysed by tRNA dimethylallyltransferase: miaA (TTHT_0579).
* (S)-3-Methyl-2-oxopentanoic acid <=> (S)-2-Methylbutanoyl-CoA. (S)-3-Methyl-2-oxopentanoic acid + CoA + 2 Oxidized ferredoxin <=> (S)-2-Methylbutanoyl-CoA + CO2 + 2 Reduced ferredoxin + H+ (R08567, EC 1.2.7.7). Catalysed by 2-oxoisovalerate ferredoxin oxidoreductase alpha subunit: porA (TTHT_1225); 2-oxoisovalerate ferredoxin oxidoreductase beta subunit: porB (TTHT_1226).
* D-Fructose 1-phosphate <=> Glycerone phosphate. D-Fructose 1-phosphate <=> Glycerone phosphate + D-Glyceraldehyde (R02568, EC 4.1.2.13). Catalysed by fructose-bisphosphate aldolase, class I: fbaB.
* D-Mannose <=> D-Mannose 6-phosphate. Protein N(pi)-phospho-L-histidine + D-Mannose <=> Protein histidine + D-Mannose 6-phosphate (R02630, EC 2.7.1.191). Catalysed by mannose PTS system EIIA component: manX (TTHT_0739).
* beta-D-Glucose <=> beta-D-Glucose 6-phosphate. ATP + beta-D-Glucose <=> ADP + beta-D-Glucose 6-phosphate (R01600, EC 2.7.1.2). Catalysed by glucokinase: glk.
* CTP <=> CMP. CTP + H2O <=> CMP + Diphosphate (R00515, EC 3.6.1.9, 3.6.1.-). Catalysed by nucleoside triphosphate diphosphatase: yabN; nucleoside triphosphate pyrophosphatase: maf (TTHT_0947).
* CMP <=> Cytidine. CMP + H2O <=> Cytidine + Orthophosphate (R00511, EC 3.1.3.5). Catalysed by 5'-nucleotidase: TTHT_0219; 5'/3'-nucleotidase: surE.
* Cytidine <=> Uridine. Cytidine + H2O <=> Uridine + Ammonia (R01878, EC 3.5.4.5). Catalysed by cytidine deaminase: cdd (TTHT_1445).
* Cytidine <=> Cytosine. Cytidine + Orthophosphate <=> Cytosine + alpha-D-Ribose 1-phosphate (R02296, EC 2.4.2.2). Catalysed by pyrimidine-nucleoside phosphorylase: pdp.
* CMP <=> Cytidine. ATP + Cytidine <=> ADP + CMP (R00513, EC 2.7.1.48). Catalysed by uridine kinase: udk (TTHT_2238).
* CMP <=> Cytidine. UTP + Cytidine <=> UDP + CMP (R00516). Catalysed by uridine kinase: udk.
* CMP <=> Cytidine. GTP + Cytidine <=> GDP + CMP (R00517, EC 2.7.1.48). Catalysed by uridine kinase: udk.
* CMP <=> Cytidine. dATP + Cytidine <=> dADP + CMP (R01548). Catalysed by uridine kinase: udk.
* CMP <=> Cytidine. dGTP + Cytidine <=> dGDP + CMP (R02091). Catalysed by uridine kinase: udk.
* CMP <=> Cytidine. dCTP + Cytidine <=> dCDP + CMP (R02371). Catalysed by uridine kinase: udk.
* CMP <=> Cytidine. dUTP + Cytidine <=> dUDP + CMP (R02372). Catalysed by uridine kinase: udk.
* CDP <=> CMP. ATP + CMP <=> ADP + CDP (R00512, EC 2.7.4.25). Catalysed by CMP/dCMP kinase: cmk (TTHT_1772).
* dUDP <=> dUMP. ATP + dUMP <=> ADP + dUDP (R02098, EC 2.7.4.9). Catalysed by dTMP kinase: tmk.
* dUMP <=> dCMP. dCMP + H2O <=> dUMP + Ammonia (R01663, EC 3.5.4.12). Catalysed by dCMP deaminase: comEB (TTHT_1613).
* dUTP <=> UTP. UTP + Formate <=> dUTP + CO2 + H2O (R11635, EC 1.1.98.6). Catalysed by ribonucleoside-triphosphate reductase (formate): TTHT_0019, nrdD.
* CTP <=> dCTP. CTP + Formate <=> dCTP + CO2 + H2O (R11636, EC 1.1.98.6). Catalysed by ribonucleoside-triphosphate reductase (formate): TTHT_0019, nrdD.
* L-Serine <=> Dehydroalanine. L-Serine <=> Dehydroalanine + H2O (R00590, EC 4.3.1.17). Catalysed by L-serine dehydratase: sdaA.
* L-Serine <=> 5,10-Methylenetetrahydromethanopterin. L-Serine + 5,6,7,8-Tetrahydromethanopterin <=> 5,10-Methylenetetrahydromethanopterin + Glycine + H2O (R09099, EC 2.1.2.1). Catalysed by glycine hydroxymethyltransferase: glyA.
* N-Acetyl-D-glucosamine <=> N-Acetyl-alpha-D-glucosamine 1-phosphate. N-Acetyl-D-glucosamine + ATP <=> N-Acetyl-alpha-D-glucosamine 1-phosphate + ADP (R08968, EC 2.7.1.162, 2.7.1.-). Catalysed by N-acetylmuramate 1-kinase: amgK.
* Chitobiose <=> N-Acetyl-D-glucosamine. Chitobiose + H2O <=> 2 N-Acetyl-D-glucosamine (R00022, EC 3.2.1.52). Catalysed by beta-N-acetylhexosaminidase: nagZ (TTHT_1872).
* Uroporphyrinogen I <=> Coproporphyrinogen I. Uroporphyrinogen I <=> Coproporphyrinogen I + 4 CO2 (R04972, EC 4.1.1.37). Catalysed by uroporphyrinogen decarboxylase: hemE.
* alpha-D-Ribose 1-phosphate <=> D-Ribose 5-phosphate (R01057, EC 5.4.2.2, 5.4.2.7). Catalysed by phosphopentomutase: deoB (TTHT_0109); phosphomannomutase / phosphoglucomutase: TTHT_0022.
* UMP <=> UTP. UTP + H2O <=> UMP + Diphosphate (R00662, EC 3.6.1.9, 3.6.1.-). Catalysed by nucleoside triphosphate diphosphatase: yabN; nucleoside triphosphate pyrophosphatase: maf.
* UMP <=> Uridine. UMP + H2O <=> Uridine + Orthophosphate (R00963, EC 3.1.3.5). Catalysed by 5'-nucleotidase: TTHT_0219; 5'/3'-nucleotidase: surE.
* UMP <=> Uracil. UMP + Diphosphate <=> Uracil + 5-Phospho-alpha-D-ribose 1-diphosphate (R00966, EC 2.4.2.9). Catalysed by pyrimidine operon attenuation protein / uracil phosphoribosyltransferase: pyrR (TTHT_0608).
* UMP <=> Uridine. UTP + Uridine <=> UDP + UMP (R00967). Catalysed by uridine kinase: udk.
* UMP <=> Uridine. GTP + Uridine <=> GDP + UMP (R00968, EC 2.7.1.48). Catalysed by uridine kinase: udk.

This pathway is Metabolic pathways - Thermotomaculum hydrothermale.
KEGG pathway thyd01100
